AGORA 1.03 Bacteroides sp. D22: Urea cycle
Organism: Bacteroides sp. D22
5 reactions and 5 genes.

- Acetyl-CoA + L-glutamate(1-) => N-acetyl-L-glutamate(2-) + Coenzyme A + proton in the cytosol. N-acetylglutamate synthase (EC 2.3.1.1), encoded by 585544.3.peg.2955.
- N(2)-acetyl-L-ornithine + Water <=> acetate + Ornithine in the cytosol. Acetylornithine deacetylase, reversible, encoded by 585544.3.peg.2043.
- 2-acetamido-5-oxopentanoate + Nicotinamide adenine dinucleotide phosphate + hydrogenphosphate <=> N-acetyl-L-gamma-glutamyl phosphate(3-) + proton + Nicotinamide adenine dinucleotide phosphate - reduced in the cytosol. N-acetyl-g-glutamyl-phosphate reductase (EC 1.2.1.38), encoded by 585544.3.peg.2953.
- L-argininium(1+) + Water => Ornithine + Urea in the cytosol. Arginase (EC 3.5.3.1), encoded by 585544.3.peg.1694 or 585544.3.peg.3716.
- L-Glutamate 5-semialdehyde => 1-Pyrroline-5-carboxylate + Water + proton in the cytosol. L-Glutamate 5-Semialdehyde Dehydratase (Spontaneous), no gene assigned.